AGORA2 Klebsiella pneumoniae subsp pneumoniae WGLW2: Transport, periplasmatic (part 2 of 2)
Organism: Klebsiella pneumoniae subsp pneumoniae WGLW2
475 reactions.
Reactions are grouped by the subsystem they have in other AGORA2 strains.

238. Transport of Glycylleucine by the Apical Pept1 Amino Acid Transporters, periplasmatic
   Glycylleucine [periplasm] + proton [periplasm] → Glycylleucine [cytoplasm] + proton [cytoplasm]

239. Glycyl-L-methionine diffusion extracellular to periplasm
   Glycyl-L-methionine [extracellular] ⇌ Glycyl-L-methionine [periplasm]

240. Glycyl-L-methionine transport via ABC system, periplasmatic
   ATP [cytoplasm] + Glycyl-L-methionine [periplasm] + Water [cytoplasm] → ADP [cytoplasm] + Glycyl-L-methionine [cytoplasm] + proton [cytoplasm] + hydrogenphosphate [cytoplasm]

241. Glycylphenylalanine diffusion extracellular to periplasm
   Glycylphenylalanine [extracellular] ⇌ Glycylphenylalanine [periplasm]

242. Glycyl-L-phenylalanine transport via ABC system, periplasmatic
   ATP [cytoplasm] + Glycylphenylalanine [periplasm] + Water [cytoplasm] → ADP [cytoplasm] + Glycylphenylalanine [cytoplasm] + proton [cytoplasm] + hydrogenphosphate [cytoplasm]

243. Glycylproline diffusion extracellular to periplasm
   Glycylproline [extracellular] ⇌ Glycylproline [periplasm]

244. Glycyl-L-proline transport via ABC system, periplasmatic
   ATP [cytoplasm] + Glycylproline [periplasm] + Water [cytoplasm] → ADP [cytoplasm] + Glycylproline [cytoplasm] + proton [cytoplasm] + hydrogenphosphate [cytoplasm]

245. Glycyl-L-tyrosine diffusion extracellular to periplasm
   Glycyl-L-tyrosine [extracellular] ⇌ Glycyl-L-tyrosine [periplasm]

246. Glycyl-L-tyrosine transport via ABC system, periplasmatic
   ATP [cytoplasm] + Glycyl-L-tyrosine [periplasm] + Water [cytoplasm] → ADP [cytoplasm] + Glycyl-L-tyrosine [cytoplasm] + proton [cytoplasm] + hydrogenphosphate [cytoplasm]

247. Glycine diffusion extracellular to periplasm
   Glycine [extracellular] ⇌ Glycine [periplasm]

248. Glycine Reversible Transport via Proton Symport, periplasmatic
   Glycine [periplasm] + proton [periplasm] ⇌ Glycine [cytoplasm] + proton [cytoplasm]

249. Guanosine diffusion extracellular to periplasm
   Guanosine [extracellular] ⇌ Guanosine [periplasm]

250. Guanosine Transport in via Proton Symport Reversible, periplasmatic
   Guanosine [periplasm] + proton [periplasm] ⇌ Guanosine [cytoplasm] + proton [cytoplasm]

251. Water diffusion extracellular to periplasm
   Water [extracellular] ⇌ Water [periplasm]

252. H2O Transport via Diffusion, periplasmatic
   Water [periplasm] ⇌ Water [cytoplasm]

253. hydrogen transport, periplasmatic
   Hydrogen [cytoplasm] ⇌ Hydrogen [periplasm]

254. Hydrogen diffusion extracellular to periplasm
   Hydrogen [extracellular] ⇌ Hydrogen [periplasm]

255. Hexadecanoate (n-C16:0) diffusion extracellular to periplasm
   Hexadecanoate (n-C16:0) [extracellular] ⇌ Hexadecanoate (n-C16:0) [periplasm]

256. Hexadecanoate transport via proton symport, periplasmatic
   proton [periplasm] + Hexadecanoate (n-C16:0) [periplasm] → proton [cytoplasm] + Hexadecanoate (n-C16:0) [cytoplasm]

257. hexanesulfonate diffusion extracellular to periplasm
   hexanesulfonate [extracellular] ⇌ hexanesulfonate [periplasm]

258. hexanesulfonate transport via ABC system, periplasmatic
   ATP [cytoplasm] + Water [cytoplasm] + hexanesulfonate [periplasm] → ADP [cytoplasm] + proton [cytoplasm] + hexanesulfonate [cytoplasm] + hydrogenphosphate [cytoplasm]

259. Mercury (Hg+2) ABC transporter, periplasmatic
   ATP [cytoplasm] + Water [cytoplasm] + Hg2+ [cytoplasm] → ADP [cytoplasm] + proton [cytoplasm] + Hg2+ [periplasm] + hydrogenphosphate [cytoplasm]

260. Hg2+ diffusion extracellular to periplasm
   Hg2+ [extracellular] ⇌ Hg2+ [periplasm]

261. L-histidine diffusion extracellular to periplasm
   L-histidine [extracellular] ⇌ L-histidine [periplasm]

262. L-histidine transport via ABC system, periplasmatic, EC 3.6.3.21
   ATP [cytoplasm] + Water [cytoplasm] + L-histidine [periplasm] → ADP [cytoplasm] + proton [cytoplasm] + L-histidine [cytoplasm] + hydrogenphosphate [cytoplasm]

263. L-histidine reversible transport via proton symport, periplasmatic
   proton [periplasm] + L-histidine [periplasm] ⇌ proton [cytoplasm] + L-histidine [cytoplasm]

264. Hypoxanthine diffusion extracellular to periplasm
   Hypoxanthine [extracellular] ⇌ Hypoxanthine [periplasm]

265. Hypoxanthine transport irreversible, periplasmatic
   Hypoxanthine [periplasm] → Hypoxanthine [cytoplasm]

266. proton diffusion extracellular to periplasm
   proton [extracellular] ⇌ proton [periplasm]

267. L-isoleucine diffusion extracellular to periplasm
   L-isoleucine [extracellular] ⇌ L-isoleucine [periplasm]

268. L-isoleucine transport via ABC system, periplasmatic
   ATP [cytoplasm] + Water [cytoplasm] + L-isoleucine [periplasm] → ADP [cytoplasm] + proton [cytoplasm] + L-isoleucine [cytoplasm] + hydrogenphosphate [cytoplasm]

269. L-isoleucine reversible transport via proton symport, periplasmatic
   proton [periplasm] + L-isoleucine [periplasm] ⇌ proton [cytoplasm] + L-isoleucine [cytoplasm]

270. myo-inositol diffusion extracellular to periplasm
   myo-inositol [extracellular] ⇌ myo-inositol [periplasm]

271. Transport of Inositol via Proton Symport, periplasmatic
   proton [periplasm] + myo-inositol [periplasm] ⇌ proton [cytoplasm] + myo-inositol [cytoplasm]

272. Inosine diffusion extracellular to periplasm
   Inosine [extracellular] ⇌ Inosine [periplasm]

273. Inosine Transport in via Proton Symport, Reversible, periplasmatic
   proton [periplasm] + Inosine [periplasm] ⇌ proton [cytoplasm] + Inosine [cytoplasm]

274. Isethionic acid diffusion extracellular to periplasm
   Isethionic acid [extracellular] ⇌ Isethionic acid [periplasm]

275. isethionate transport via ABC system, periplasmatic
   ATP [cytoplasm] + Water [cytoplasm] + Isethionic acid [periplasm] → ADP [cytoplasm] + proton [cytoplasm] + Isethionic acid [cytoplasm] + hydrogenphosphate [cytoplasm]

276. Isoniazid diffusion extracellular to periplasm
   Isoniazid [extracellular] ⇌ Isoniazid [periplasm]

277. Isoniazid permease, periplasmatic
   Isoniazid [periplasm] ⇌ Isoniazid [cytoplasm]

278. Kestopentaose (4 fru, 1 glc inulin-type fructo-oligosaccharide) diffusion extracellular to periplasm
   Kestopentaose (4 fru, 1 glc inulin-type fructo-oligosaccharide) [extracellular] ⇌ Kestopentaose (4 fru, 1 glc inulin-type fructo-oligosaccharide) [periplasm]

279. Kestotetraose (3 fru, 1 glc inulin-type fructo-oligosaccharide) diffusion extracellular to periplasm
   Kestotetraose (3 fru, 1 glc inulin-type fructo-oligosaccharide) [extracellular] ⇌ Kestotetraose (3 fru, 1 glc inulin-type fructo-oligosaccharide) [periplasm]

280. Kestose (2 fru, 1 glc inulin-type fructo-oligosaccharide) diffusion extracellular to periplasm
   Kestose (2 fru, 1 glc inulin-type fructo-oligosaccharide) [extracellular] ⇌ Kestose (2 fru, 1 glc inulin-type fructo-oligosaccharide) [periplasm]

281. potassium diffusion extracellular to periplasm
   potassium [extracellular] ⇌ potassium [periplasm]

282. potassium transport via uniport reversible (facilitated diffusion), periplasmatic
   potassium [periplasm] ⇌ potassium [cytoplasm]

283. potassium proton antiporter irreversible, periplasmatic
   proton [periplasm] + potassium [cytoplasm] → proton [cytoplasm] + potassium [periplasm]

284. Lactulose diffusion extracellular to periplasm
   Lactulose [extracellular] ⇌ Lactulose [periplasm]

285. Lactulose transport via proton symport, periplasmatic
   proton [periplasm] + Lactulose [periplasm] ⇌ proton [cytoplasm] + Lactulose [cytoplasm]

286. D-lactate diffusion extracellular to periplasm
   D-lactate [extracellular] ⇌ D-lactate [periplasm]

287. D-Lactate Transport via Proton Symport, periplasmatic
   proton [periplasm] + D-lactate [periplasm] ⇌ proton [cytoplasm] + D-lactate [cytoplasm]

288. L-lactate diffusion extracellular to periplasm
   L-lactate [extracellular] ⇌ L-lactate [periplasm]

289. L-Lactate Reversible Transport via Proton Symport, periplasmatic
   proton [periplasm] + L-lactate [periplasm] ⇌ proton [cytoplasm] + L-lactate [cytoplasm]

290. Lactose diffusion extracellular to periplasm
   Lactose [extracellular] ⇌ Lactose [periplasm]

291. lactose transport via ABC system (import), periplasmatic
   ATP [cytoplasm] + Water [cytoplasm] + Lactose [periplasm] → ADP [cytoplasm] + proton [cytoplasm] + Lactose [cytoplasm] + hydrogenphosphate [cytoplasm]

292. Lactose transport via proton symport, periplasmatic
   proton [periplasm] + Lactose [periplasm] ⇌ proton [cytoplasm] + Lactose [cytoplasm]

293. L-cysteate(1-) diffusion extracellular to periplasm
   L-cysteate(1-) [extracellular] ⇌ L-cysteate(1-) [periplasm]

294. L-cysteate transport via ABC system, periplasmatic
   L-cysteate(1-) [periplasm] + ATP [cytoplasm] + Water [cytoplasm] → L-cysteate(1-) [cytoplasm] + ADP [cytoplasm] + proton [cytoplasm] + hydrogenphosphate [cytoplasm]

295. L-leucine diffusion extracellular to periplasm
   L-leucine [extracellular] ⇌ L-leucine [periplasm]

296. L-leucine transport via ABC system, periplasmatic
   ATP [cytoplasm] + Water [cytoplasm] + L-leucine [periplasm] → ADP [cytoplasm] + proton [cytoplasm] + L-leucine [cytoplasm] + hydrogenphosphate [cytoplasm]

297. L-leucine reversible transport via proton symport, periplasmatic
   proton [periplasm] + L-leucine [periplasm] ⇌ proton [cytoplasm] + L-leucine [cytoplasm]

298. Glycodeoxycholic Acid diffusion extracellular to periplasm
   Glycodeoxycholic Acid [extracellular] ⇌ Glycodeoxycholic Acid [periplasm]

299. Maltohexaose diffusion extracellular to periplasm
   Maltohexaose [extracellular] ⇌ Maltohexaose [periplasm]

300. maltohexaose transport via ABC system, periplasmatic
   ATP [cytoplasm] + Water [cytoplasm] + Maltohexaose [periplasm] → ADP [cytoplasm] + proton [cytoplasm] + Maltohexaose [cytoplasm] + hydrogenphosphate [cytoplasm]

301. maltotriose diffusion extracellular to periplasm
   maltotriose [extracellular] ⇌ maltotriose [periplasm]

302. Maltotriose transport via ABC system, periplasmatic, EC 3.6.3
   ATP [cytoplasm] + Water [cytoplasm] + maltotriose [periplasm] → ADP [cytoplasm] + proton [cytoplasm] + maltotriose [cytoplasm] + hydrogenphosphate [cytoplasm]

303. Maltose diffusion extracellular to periplasm
   Maltose [extracellular] ⇌ Maltose [periplasm]

304. maltose transport via ABC system, periplasmatic, EC 3.6.3.19
   ATP [cytoplasm] + Water [cytoplasm] + Maltose [periplasm] → ADP [cytoplasm] + proton [cytoplasm] + Maltose [cytoplasm] + hydrogenphosphate [cytoplasm]

305. maltose transport via PEP:Pyr PTS, periplasmatic
   Maltose [periplasm] + Phosphoenolpyruvate [cytoplasm] → Maltose 6-phosphate [cytoplasm] + Pyruvate [cytoplasm]

306. (S)-malate(2-) diffusion extracellular to periplasm
   L-malate [extracellular] ⇌ L-malate [periplasm]

307. na1[c]/malate symporter, periplasmatic
   L-malate [periplasm] + Sodium [periplasm] ⇌ L-malate [cytoplasm] + Sodium [cytoplasm]

308. L-malate reversible transport via proton symport, periplasmatic
   proton [periplasm] + L-malate [periplasm] ⇌ proton [cytoplasm] + L-malate [cytoplasm]

309. Malate transport via proton symport (2 H), periplasmatic
   2 proton [periplasm] + L-malate [periplasm] → 2 proton [cytoplasm] + L-malate [cytoplasm]

310. D-Mannose 6-phosphate diffusion extracellular to periplasm
   D-Mannose 6-phosphate [extracellular] ⇌ D-Mannose 6-phosphate [periplasm]

311. Mannose-6-phosphate transport via phosphate antiport, periplasmatic
   D-Mannose 6-phosphate [periplasm] + 2 hydrogenphosphate [cytoplasm] → D-Mannose 6-phosphate [cytoplasm] + 2 hydrogenphosphate [periplasm]

312. mannotriose (beta-1,4) diffusion extracellular to periplasm
   mannotriose (beta-1,4) [extracellular] ⇌ mannotriose (beta-1,4) [periplasm]

313. mannotriose transport via ABC transporter, periplasmatic
   ATP [cytoplasm] + Water [cytoplasm] + mannotriose (beta-1,4) [periplasm] → ADP [cytoplasm] + proton [cytoplasm] + mannotriose (beta-1,4) [cytoplasm] + hydrogenphosphate [cytoplasm]

314. D-Mannose diffusion extracellular to periplasm
   D-Mannose [extracellular] ⇌ D-Mannose [periplasm]

315. mannose transport via ABC transporter, periplasmatic
   ATP [cytoplasm] + Water [cytoplasm] + D-Mannose [periplasm] → ADP [cytoplasm] + proton [cytoplasm] + D-Mannose [cytoplasm] + hydrogenphosphate [cytoplasm]

316. D-mannose transport via PEP:Pyr PTS, periplasmatic
   D-Mannose [periplasm] + Phosphoenolpyruvate [cytoplasm] → D-Mannose 6-phosphate [cytoplasm] + Pyruvate [cytoplasm]

317. Melibiose diffusion extracellular to periplasm
   Melibiose [extracellular] ⇌ Melibiose [periplasm]

318. melibiose transport via ABC system (import), periplasmatic
   ATP [cytoplasm] + Water [cytoplasm] + Melibiose [periplasm] → ADP [cytoplasm] + proton [cytoplasm] + Melibiose [cytoplasm] + hydrogenphosphate [cytoplasm]

319. Melibiose transport in via symport, reversible, periplasmatic
   proton [periplasm] + Melibiose [periplasm] ⇌ proton [cytoplasm] + Melibiose [cytoplasm]

320. methanol diffusion extracellular to periplasm
   methanol [extracellular] ⇌ methanol [periplasm]

321. Methanol Diffusion, periplasmatic
   methanol [periplasm] ⇌ methanol [cytoplasm]

322. L-methionyl-L-alanine diffusion extracellular to periplasm
   L-methionyl-L-alanine [extracellular] ⇌ L-methionyl-L-alanine [periplasm]

323. L-methionyl-L-alanine transport via ABC system, periplasmatic
   ATP [cytoplasm] + Water [cytoplasm] + L-methionyl-L-alanine [periplasm] → ADP [cytoplasm] + proton [cytoplasm] + L-methionyl-L-alanine [cytoplasm] + hydrogenphosphate [cytoplasm]

324. L-methionine-R-sulfoxide diffusion extracellular to periplasm
   L-methionine-R-sulfoxide [extracellular] ⇌ L-methionine-R-sulfoxide [periplasm]

325. L-methionine R-oxide transport via ABC system, periplasmatic
   ATP [cytoplasm] + Water [cytoplasm] + L-methionine-R-sulfoxide [periplasm] → ADP [cytoplasm] + proton [cytoplasm] + L-methionine-R-sulfoxide [cytoplasm] + hydrogenphosphate [cytoplasm]

326. L-Methionine Sulfoxide diffusion extracellular to periplasm
   L-Methionine Sulfoxide [extracellular] ⇌ L-Methionine Sulfoxide [periplasm]

327. L-methionine S-oxide transport via ABC system, periplasmatic
   ATP [cytoplasm] + Water [cytoplasm] + L-Methionine Sulfoxide [periplasm] → ADP [cytoplasm] + proton [cytoplasm] + L-Methionine Sulfoxide [cytoplasm] + hydrogenphosphate [cytoplasm]

328. D-Methionine diffusion extracellular to periplasm
   D-Methionine [extracellular] ⇌ D-Methionine [periplasm]

329. D-methionine transport via ABC system, periplasmatic
   ATP [cytoplasm] + Water [cytoplasm] + D-Methionine [periplasm] → ADP [cytoplasm] + proton [cytoplasm] + D-Methionine [cytoplasm] + hydrogenphosphate [cytoplasm]

330. L-methionine diffusion extracellular to periplasm
   L-methionine [extracellular] ⇌ L-methionine [periplasm]

331. L-methionine transport via ABC system, periplasmatic
   ATP [cytoplasm] + Water [cytoplasm] + L-methionine [periplasm] → ADP [cytoplasm] + proton [cytoplasm] + L-methionine [cytoplasm] + hydrogenphosphate [cytoplasm]

332. magnesium diffusion extracellular to periplasm
   magnesium [extracellular] ⇌ magnesium [periplasm]

333. magnesium transport via ABC system, periplasmatic
   ATP [cytoplasm] + Water [cytoplasm] + magnesium [periplasm] → ADP [cytoplasm] + proton [cytoplasm] + magnesium [cytoplasm] + hydrogenphosphate [cytoplasm]

334. magnesium transport in/out via permease (no H+), periplasmatic
   magnesium [cytoplasm] ⇌ magnesium [periplasm]

335. Facilitated Diffusion via Aquaporin into Extracellular Space, periplasmatic
   methylammonium [cytoplasm] ⇌ methylammonium [periplasm]

336. methylammonium diffusion extracellular to periplasm
   methylammonium [extracellular] ⇌ methylammonium [periplasm]

337. Mn2+ diffusion extracellular to periplasm
   Mn2+ [extracellular] ⇌ Mn2+ [periplasm]

338. manganese transport via ABC system, periplasmatic
   ATP [cytoplasm] + Water [cytoplasm] + Mn2+ [periplasm] → ADP [cytoplasm] + proton [cytoplasm] + Mn2+ [cytoplasm] + hydrogenphosphate [cytoplasm]

339. manganese transport in via proton symport, periplasmatic
   proton [periplasm] + Mn2+ [periplasm] → proton [cytoplasm] + Mn2+ [cytoplasm]

340. D-Mannitol diffusion extracellular to periplasm
   D-Mannitol [extracellular] ⇌ D-Mannitol [periplasm]

341. mannitol transport via PEP:Pyr PTS, periplasmatic
   D-Mannitol [periplasm] + Phosphoenolpyruvate [cytoplasm] → D-Mannitol 1-phosphate [cytoplasm] + Pyruvate [cytoplasm]

342. 3-(n-Morpholino)Propanesulfonic Acid diffusion extracellular to periplasm
   3-(n-Morpholino)Propanesulfonic Acid [extracellular] ⇌ 3-(n-Morpholino)Propanesulfonic Acid [periplasm]

343. MOPS transport via ABC system, periplasmatic
   ATP [cytoplasm] + Water [cytoplasm] + 3-(n-Morpholino)Propanesulfonic Acid [periplasm] → ADP [cytoplasm] + proton [cytoplasm] + 3-(n-Morpholino)Propanesulfonic Acid [cytoplasm] + hydrogenphosphate [cytoplasm]

344. methanesulfonate diffusion extracellular to periplasm
   methanesulfonate [extracellular] ⇌ methanesulfonate [periplasm]

345. methanesulfonate transport via ABC system (periplasm), periplasmatic
   ATP [cytoplasm] + Water [cytoplasm] + methanesulfonate [periplasm] → ADP [cytoplasm] + proton [cytoplasm] + methanesulfonate [cytoplasm] + hydrogenphosphate [cytoplasm]

346. Sodium diffusion extracellular to periplasm
   Sodium [extracellular] ⇌ Sodium [periplasm]

347. Nicotinic acid transport by proton symport reversible, periplasmatic
   proton [cytoplasm] + Nicotinate [cytoplasm] ⇌ proton [periplasm] + Nicotinate [periplasm]

348. Nicotinate diffusion extracellular to periplasm
   Nicotinate [extracellular] ⇌ Nicotinate [periplasm]

349. sodium transport out via proton antiport, periplasmatic
   proton [periplasm] + Sodium [cytoplasm] → proton [cytoplasm] + Sodium [periplasm]

350. Nicotinamide transport by proton symport reversible, periplasmatic
   proton [cytoplasm] + Nicotinamide [cytoplasm] ⇌ proton [periplasm] + Nicotinamide [periplasm]

351. Nicotinamide diffusion extracellular to periplasm
   Nicotinamide [extracellular] ⇌ Nicotinamide [periplasm]

352. Nitrosochloramphenicol diffusion extracellular to periplasm
   Nitrosochloramphenicol [extracellular] ⇌ Nitrosochloramphenicol [periplasm]

353. Transport of Ammonium ion, periplasmatic
   Ammonium [periplasm] ⇌ Ammonium [cytoplasm]

354. Ammonium diffusion extracellular to periplasm
   Ammonium [extracellular] ⇌ Ammonium [periplasm]

355. nickel diffusion extracellular to periplasm
   nickel [extracellular] ⇌ nickel [periplasm]

356. nickel transport via ABC system, periplasmatic
   ATP [cytoplasm] + Water [cytoplasm] + nickel [periplasm] → ADP [cytoplasm] + proton [cytoplasm] + nickel [cytoplasm] + hydrogenphosphate [cytoplasm]

357. NMN diffusion extracellular to periplasm
   NMN [extracellular] ⇌ NMN [periplasm]

358. NMN permease, periplasmatic
   NMN [periplasm] → NMN [cytoplasm]

359. Nitrite diffusion extracellular to periplasm
   Nitrite [extracellular] ⇌ Nitrite [periplasm]

360. nitrite transport in via proton symport, reversible, periplasmatic
   proton [periplasm] + Nitrite [periplasm] ⇌ proton [cytoplasm] + Nitrite [cytoplasm]

361. Nitrate diffusion extracellular to periplasm
   Nitrate [extracellular] ⇌ Nitrate [periplasm]

362. nitrate transport via ABC system, periplasmatic, EC 3.6.3.26
   ATP [cytoplasm] + Water [cytoplasm] + Nitrate [periplasm] → ADP [cytoplasm] + proton [cytoplasm] + Nitrate [cytoplasm] + hydrogenphosphate [cytoplasm]

363. nitrate transport in via proton symport, periplasmatic
   proton [periplasm] + Nitrate [periplasm] → proton [cytoplasm] + Nitrate [cytoplasm]

364. Nitrazepam, Benzalin, Neozepam diffusion extracellular to periplasm
   Nitrazepam, Benzalin, Neozepam [extracellular] ⇌ Nitrazepam, Benzalin, Neozepam [periplasm]

365. O2 transport in via diffusion, periplasmatic
   O2 [periplasm] → O2 [cytoplasm]

366. O2 diffusion extracellular to periplasm
   O2 [extracellular] ⇌ O2 [periplasm]

367. octadecanoate (n-C18:0) diffusion extracellular to periplasm
   octadecanoate (n-C18:0) [extracellular] ⇌ octadecanoate (n-C18:0) [periplasm]

368. Octadecanoate transport via proton symport, periplasmatic
   proton [periplasm] + octadecanoate (n-C18:0) [periplasm] → proton [cytoplasm] + octadecanoate (n-C18:0) [cytoplasm]

369. Oxalate secretion by diffusion, periplasmatic
   oxalate(2-) [cytoplasm] → oxalate(2-) [periplasm]

370. oxalate(2-) diffusion extracellular to periplasm
   oxalate(2-) [extracellular] ⇌ oxalate(2-) [periplasm]

371. Lead diffusion extracellular to periplasm
   Lead [extracellular] ⇌ Lead [periplasm]

372. Lead (Pb+2) ABC transporter, periplasmatic
   ATP [cytoplasm] + Water [cytoplasm] + Lead [cytoplasm] → ADP [cytoplasm] + proton [cytoplasm] + Lead [periplasm] + hydrogenphosphate [cytoplasm]

373. Protoheme diffusion extracellular to periplasm
   Protoheme [extracellular] ⇌ Protoheme [periplasm]

374. Heme transport via ABC system, periplasmatic
   ATP [cytoplasm] + Water [cytoplasm] + Protoheme [periplasm] → ADP [cytoplasm] + proton [cytoplasm] + Protoheme [cytoplasm] + hydrogenphosphate [cytoplasm]

375. L-phenylalanine diffusion extracellular to periplasm
   L-phenylalanine [extracellular] ⇌ L-phenylalanine [periplasm]

376. L-phenylalanine reversible transport via proton symport, periplasmatic
   proton [periplasm] + L-phenylalanine [periplasm] ⇌ proton [cytoplasm] + L-phenylalanine [cytoplasm]

377. phosphate transport via ABC system, periplasmatic
   ATP [cytoplasm] + Water [cytoplasm] + hydrogenphosphate [periplasm] → ADP [cytoplasm] + proton [cytoplasm] + 2 hydrogenphosphate [cytoplasm]

378. PIt6b irreversible, periplasmatic
   proton [periplasm] + hydrogenphosphate [periplasm] → proton [cytoplasm] + hydrogenphosphate [cytoplasm]

379. PIt7ir, periplasmatic
   3 Sodium [periplasm] + hydrogenphosphate [periplasm] → 3 Sodium [cytoplasm] + hydrogenphosphate [cytoplasm]

380. hydrogenphosphate diffusion extracellular to periplasm
   hydrogenphosphate [extracellular] ⇌ hydrogenphosphate [periplasm]

381. (R)-Pantothenate diffusion extracellular to periplasm
   (R)-Pantothenate [extracellular] ⇌ (R)-Pantothenate [periplasm]

382. Pantothenate sodium symporter, periplasmatic
   Sodium [periplasm] + (R)-Pantothenate [periplasm] → Sodium [cytoplasm] + (R)-Pantothenate [cytoplasm]

383. Diphosphate exporter, periplasmatic
   Diphosphate [cytoplasm] → Diphosphate [periplasm]

384. Diphosphate diffusion extracellular to periplasm
   Diphosphate [extracellular] ⇌ Diphosphate [periplasm]

385. Phenylpropanoate diffusion extracellular to periplasm
   Phenylpropanoate [extracellular] ⇌ Phenylpropanoate [periplasm]

386. 3-phenylpropionate transport via proton symport, reversible, periplasmatic
   proton [periplasm] + Phenylpropanoate [periplasm] ⇌ proton [cytoplasm] + Phenylpropanoate [cytoplasm]

387. L-proline diffusion extracellular to periplasm
   L-proline [extracellular] ⇌ L-proline [periplasm]

388. Transport of Proline via Pat4, periplasmatic
   L-proline [periplasm] ⇌ L-proline [cytoplasm]

389. L-proline transport via ABC system, periplasmatic
   ATP [cytoplasm] + Water [cytoplasm] + L-proline [periplasm] → ADP [cytoplasm] + proton [cytoplasm] + hydrogenphosphate [cytoplasm] + L-proline [cytoplasm]

390. L proline transport in via proton symport, periplasmatic
   proton [periplasm] + L-proline [periplasm] → proton [cytoplasm] + L-proline [cytoplasm]

391. Na+/Proline-L Symporter, periplasmatic
   Sodium [periplasm] + L-proline [periplasm] → Sodium [cytoplasm] + L-proline [cytoplasm]

392. Putrescine diffusion extracellular to periplasm
   Putrescine [extracellular] ⇌ Putrescine [periplasm]

393. Putrescine-ABC transport, periplasmatic, EC 3.6.3.31
   ATP [cytoplasm] + Water [cytoplasm] + Putrescine [periplasm] → ADP [cytoplasm] + proton [cytoplasm] + hydrogenphosphate [cytoplasm] + Putrescine [cytoplasm]

394. R406 diffusion extracellular to periplasm
   R406 [extracellular] ⇌ R406 [periplasm]

395. R788 (Fostamatinib) diffusion extracellular to periplasm
   R788 (Fostamatinib) [extracellular] ⇌ R788 (Fostamatinib) [periplasm]

396. Raffinose diffusion extracellular to periplasm
   Raffinose [extracellular] ⇌ Raffinose [periplasm]

397. raffinose transport via ABC system (import), periplasmatic
   ATP [cytoplasm] + Water [cytoplasm] + Raffinose [periplasm] → ADP [cytoplasm] + proton [cytoplasm] + hydrogenphosphate [cytoplasm] + Raffinose [cytoplasm]

398. Riboflavin diffusion extracellular to periplasm
   Riboflavin [extracellular] ⇌ Riboflavin [periplasm]

399. riboflavin transport in via proton symport reversible, periplasmatic
   proton [periplasm] + Riboflavin [periplasm] ⇌ proton [cytoplasm] + Riboflavin [cytoplasm]

400. D-ribose diffusion extracellular to periplasm
   D-ribose [extracellular] ⇌ D-ribose [periplasm]

401. D-ribose transport via ABC system, periplasmatic, EC 3.6.3.17
   ATP [cytoplasm] + Water [cytoplasm] + D-ribose [periplasm] → ADP [cytoplasm] + proton [cytoplasm] + hydrogenphosphate [cytoplasm] + D-ribose [cytoplasm]

402. D-ribose transport out via ABC system, periplasmatic
   ATP [cytoplasm] + Water [cytoplasm] + D-ribose [cytoplasm] → ADP [cytoplasm] + proton [cytoplasm] + hydrogenphosphate [cytoplasm] + D-ribose [periplasm]

403. L-Rhamnose diffusion extracellular to periplasm
   L-Rhamnose [extracellular] ⇌ L-Rhamnose [periplasm]

404. L-rhamnose transport via proton symport, periplasmatic
   proton [periplasm] + L-Rhamnose [periplasm] ⇌ proton [cytoplasm] + L-Rhamnose [cytoplasm]

405. Salicin diffusion extracellular to periplasm
   Salicin [extracellular] ⇌ Salicin [periplasm]

406. salicin transport via PEP:Pyr PTS, periplasmatic
   Phosphoenolpyruvate [cytoplasm] + Salicin [periplasm] → Pyruvate [cytoplasm] + Salicin 6-phosphate [cytoplasm]

407. D-glucitol diffusion extracellular to periplasm
   D-glucitol [extracellular] ⇌ D-glucitol [periplasm]

408. D sorbitol transport via PEPPyr PTS, periplasmatic
   Phosphoenolpyruvate [cytoplasm] + D-glucitol [periplasm] → Pyruvate [cytoplasm] + D-Sorbitol 6-phosphate [cytoplasm]

409. D-serine diffusion extracellular to periplasm
   D-serine [extracellular] ⇌ D-serine [periplasm]

410. d_Serine transport via proton symport, periplasmatic
   proton [periplasm] + D-serine [periplasm] ⇌ proton [cytoplasm] + D-serine [cytoplasm]

411. L-serine diffusion extracellular to periplasm
   L-serine [extracellular] ⇌ L-serine [periplasm]

412. L-serine reversible transport via proton symport, periplasmatic
   proton [periplasm] + L-serine [periplasm] ⇌ proton [cytoplasm] + L-serine [cytoplasm]

413. Siroheme diffusion extracellular to periplasm
   Siroheme [extracellular] ⇌ Siroheme [periplasm]

414. Siroheme transport via ABC system, periplasmatic
   ATP [cytoplasm] + Water [cytoplasm] + Siroheme [periplasm] → ADP [cytoplasm] + proton [cytoplasm] + hydrogenphosphate [cytoplasm] + Siroheme [cytoplasm]

415. sulfate diffusion extracellular to periplasm
   sulfate [extracellular] ⇌ sulfate [periplasm]

416. sulfate transport in via proton symport, periplasmatic
   proton [periplasm] + sulfate [periplasm] ⇌ proton [cytoplasm] + sulfate [cytoplasm]

417. sulfate transport via ABC system, periplasmatic, EC 3.6.3.25
   ATP [cytoplasm] + Water [cytoplasm] + sulfate [periplasm] → ADP [cytoplasm] + proton [cytoplasm] + hydrogenphosphate [cytoplasm] + sulfate [cytoplasm]

418. Spermidine diffusion extracellular to periplasm
   Spermidine [extracellular] ⇌ Spermidine [periplasm]

419. spermidine transport via ABC system, periplasmatic, EC 3.6.3.31
   ATP [cytoplasm] + Water [cytoplasm] + Spermidine [periplasm] → ADP [cytoplasm] + proton [cytoplasm] + hydrogenphosphate [cytoplasm] + Spermidine [cytoplasm]

420. L-Sorbose diffusion extracellular to periplasm
   L-Sorbose [extracellular] ⇌ L-Sorbose [periplasm]

421. L-sorbose transport via ABC system, periplasmatic
   ATP [cytoplasm] + Water [cytoplasm] + L-Sorbose [periplasm] → ADP [cytoplasm] + proton [cytoplasm] + hydrogenphosphate [cytoplasm] + L-Sorbose [cytoplasm]

422. Stachyose diffusion extracellular to periplasm
   Stachyose [extracellular] ⇌ Stachyose [periplasm]

423. stachyose transport via ABC system (import), periplasmatic
   ATP [cytoplasm] + Water [cytoplasm] + Stachyose [periplasm] → ADP [cytoplasm] + proton [cytoplasm] + hydrogenphosphate [cytoplasm] + Stachyose [cytoplasm]

424. Succinate diffusion extracellular to periplasm
   Succinate [extracellular] ⇌ Succinate [periplasm]

425. succinate transport via proton symport (2 H), periplasmatic
   2 proton [periplasm] + Succinate [periplasm] → 2 proton [cytoplasm] + Succinate [cytoplasm]

426. Succinate transport via diffusion, periplasmatic
   Succinate [cytoplasm] ⇌ Succinate [periplasm]

427. Succintate transport via proton symport (3 H), periplasmatic
   3 proton [periplasm] + Succinate [periplasm] → 3 proton [cytoplasm] + Succinate [cytoplasm]

428. Sucrose diffusion extracellular to periplasm
   Sucrose [extracellular] ⇌ Sucrose [periplasm]

429. sucrose transport via PEP:Pyr PTS, periplasmatic
   Phosphoenolpyruvate [cytoplasm] + Sucrose [periplasm] → Pyruvate [cytoplasm] + Sucrose 6-phosphate [cytoplasm]

430. sulfoacetate diffusion extracellular to periplasm
   sulfoacetate [extracellular] ⇌ sulfoacetate [periplasm]

431. sulfoacetate transport via ABC system, periplasmatic
   ATP [cytoplasm] + Water [cytoplasm] + sulfoacetate [periplasm] → ADP [cytoplasm] + proton [cytoplasm] + hydrogenphosphate [cytoplasm] + sulfoacetate [cytoplasm]

432. Taurine diffusion extracellular to periplasm
   Taurine [extracellular] ⇌ Taurine [periplasm]

433. taurine transport via ABC system, periplasmatic, EC 3.6.3.36
   ATP [cytoplasm] + Water [cytoplasm] + Taurine [periplasm] → ADP [cytoplasm] + proton [cytoplasm] + hydrogenphosphate [cytoplasm] + Taurine [cytoplasm]

434. Taurocholate diffusion extracellular to periplasm
   taurocholate [extracellular] ⇌ taurocholate [periplasm]

435. taurochenodeoxycholate diffusion extracellular to periplasm
   taurochenodeoxycholate [extracellular] ⇌ taurochenodeoxycholate [periplasm]

436. Taurodeoxycholic acid diffusion extracellular to periplasm
   Taurodeoxycholic acid [extracellular] ⇌ Taurodeoxycholic acid [periplasm]

437. Thiamin diffusion extracellular to periplasm
   Thiamin [extracellular] ⇌ Thiamin [periplasm]

438. thiamine transport via ABC system, periplasmatic
   ATP [cytoplasm] + Water [cytoplasm] + Thiamin [periplasm] → ADP [cytoplasm] + proton [cytoplasm] + hydrogenphosphate [cytoplasm] + Thiamin [cytoplasm]

439. Thiamine Transport in via Proton Antiport, periplasmatic
   proton [cytoplasm] + Thiamin [periplasm] ⇌ proton [periplasm] + Thiamin [cytoplasm]

440. L-threonine diffusion extracellular to periplasm
   L-threonine [extracellular] ⇌ L-threonine [periplasm]

441. L-threonine reversible transport via proton symport, periplasmatic
   proton [periplasm] + L-threonine [periplasm] ⇌ proton [cytoplasm] + L-threonine [cytoplasm]

442. Thymidine diffusion extracellular to periplasm
   Thymidine [extracellular] ⇌ Thymidine [periplasm]

443. Thymidine Transport in via Proton Symport Reversible, periplasmatic
   proton [periplasm] + Thymidine [periplasm] ⇌ proton [cytoplasm] + Thymidine [cytoplasm]

444. Trimethylamine N-oxide diffusion extracellular to periplasm
   Trimethylamine N-oxide [extracellular] ⇌ Trimethylamine N-oxide [periplasm]

445. trimethylamine diffusion extracellular to periplasm
   trimethylamine [extracellular] ⇌ trimethylamine [periplasm]

446. Trimethylamine transport via proton symport, reversible, periplasmatic
   proton [periplasm] + trimethylamine [periplasm] ⇌ proton [cytoplasm] + trimethylamine [cytoplasm]

447. Trehalose diffusion extracellular to periplasm
   Trehalose [extracellular] ⇌ Trehalose [periplasm]

448. trehalose transport via PEP:Pyr PTS, periplasmatic, EC 2.7.1.69
   Phosphoenolpyruvate [cytoplasm] + Trehalose [periplasm] → Pyruvate [cytoplasm] + alpha,alpha-Trehalose 6-phosphate [cytoplasm]

449. L-tryptophan diffusion extracellular to periplasm
   L-tryptophan [extracellular] ⇌ L-tryptophan [periplasm]

450. L-tryptophan reversible transport via proton symport, periplasmatic
   proton [periplasm] + L-tryptophan [periplasm] ⇌ proton [cytoplasm] + L-tryptophan [cytoplasm]

451. thiosulfate(2-) diffusion extracellular to periplasm
   thiosulfate(2-) [extracellular] ⇌ thiosulfate(2-) [periplasm]

452. thiosulfate transport via ABC system, periplasmatic, EC 3.6.3.25
   ATP [cytoplasm] + Water [cytoplasm] + thiosulfate(2-) [periplasm] → ADP [cytoplasm] + proton [cytoplasm] + hydrogenphosphate [cytoplasm] + thiosulfate(2-) [cytoplasm]

453. tetradecanoate (n-C14:0) diffusion extracellular to periplasm
   tetradecanoate (n-C14:0) [extracellular] ⇌ tetradecanoate (n-C14:0) [periplasm]

454. Tetradecanoate transport via proton symport, periplasmatic
   proton [periplasm] + tetradecanoate (n-C14:0) [periplasm] → proton [cytoplasm] + tetradecanoate (n-C14:0) [cytoplasm]

455. tyraminium diffusion extracellular to periplasm
   Tyramine [extracellular] ⇌ Tyramine [periplasm]

456. Tyramine transport in via proton symport reversible, periplasmatic
   proton [periplasm] + Tyramine [periplasm] ⇌ proton [cytoplasm] + Tyramine [cytoplasm]

457. L-tyrosine diffusion extracellular to periplasm
   L-tyrosine [extracellular] ⇌ L-tyrosine [periplasm]

458. uracil diffusion extracellular to periplasm
   uracil [extracellular] ⇌ uracil [periplasm]

459. uracil transport in via proton symport, periplasmatic
   proton [periplasm] + uracil [periplasm] → proton [cytoplasm] + uracil [cytoplasm]

460. Urea diffusion extracellular to periplasm
   Urea [extracellular] ⇌ Urea [periplasm]

461. Urea Transport via Facilitate Diffusion, periplasmatic
   Urea [periplasm] ⇌ Urea [cytoplasm]

462. Uridine diffusion extracellular to periplasm
   Uridine [extracellular] ⇌ Uridine [periplasm]

463. Uridine Transport in via Proton Symport Reversible, periplasmatic
   proton [periplasm] + Uridine [periplasm] ⇌ proton [cytoplasm] + Uridine [cytoplasm]

464. L-valine diffusion extracellular to periplasm
   L-valine [extracellular] ⇌ L-valine [periplasm]

465. L-valine transport via ABC system, periplasmatic
   ATP [cytoplasm] + Water [cytoplasm] + L-valine [periplasm] → ADP [cytoplasm] + proton [cytoplasm] + hydrogenphosphate [cytoplasm] + L-valine [cytoplasm]

466. L-valine reversible transport via proton symport, periplasmatic
   proton [periplasm] + L-valine [periplasm] ⇌ proton [cytoplasm] + L-valine [cytoplasm]

467. Xanthine diffusion extracellular to periplasm
   Xanthine [extracellular] ⇌ Xanthine [periplasm]

468. xanthine transport in via proton symport, periplasmatic
   proton [periplasm] + Xanthine [periplasm] → proton [cytoplasm] + Xanthine [cytoplasm]

469. Xylooligosaccharide, xylotetraose diffusion extracellular to periplasm
   Xylooligosaccharide, xylotetraose [extracellular] ⇌ Xylooligosaccharide, xylotetraose [periplasm]

470. Xylotetraose transport via ABC system, periplasmatic
   ATP [cytoplasm] + Water [cytoplasm] + Xylooligosaccharide, xylotetraose [periplasm] → ADP [cytoplasm] + proton [cytoplasm] + hydrogenphosphate [cytoplasm] + Xylooligosaccharide, xylotetraose [cytoplasm]

471. aldehydo-D-xylose diffusion extracellular to periplasm
   aldehydo-D-xylose [extracellular] ⇌ aldehydo-D-xylose [periplasm]

472. D-xylose transport via ABC system, periplasmatic
   ATP [cytoplasm] + Water [cytoplasm] + aldehydo-D-xylose [periplasm] → ADP [cytoplasm] + proton [cytoplasm] + hydrogenphosphate [cytoplasm] + aldehydo-D-xylose [cytoplasm]

473. D-Xylose Reversible Transport, periplasmatic
   aldehydo-D-xylose [periplasm] ⇌ aldehydo-D-xylose [cytoplasm]

474. Zinc diffusion extracellular to periplasm
   Zinc [extracellular] ⇌ Zinc [periplasm]

475. zinc transport via ABC system, periplasmatic, EC 3.6.3.5
   ATP [cytoplasm] + Water [cytoplasm] + Zinc [periplasm] → ADP [cytoplasm] + proton [cytoplasm] + hydrogenphosphate [cytoplasm] + Zinc [cytoplasm]